# Biosynthesis of secondary metabolites - Balaenoptera acutorostrata scammoni (minke whale) (part 1 of 3)
KEGG pathway bacu01110
Organism: Balaenoptera acutorostrata scammoni (minke whale) (Eukaryotes > Animals > Mammals > Artiodactyla)
Projected from a reference pathway through KEGG orthologs, so not all of it need apply to this organism.
Class: Pathway map

Heme biosynthesis, animals and fungi, glycine => heme (module M00868, complete in this genome)
Step 1: Glycine <=> 5-Aminolevulinate. Succinyl-CoA + Glycine <=> 5-Aminolevulinate + CoA + CO2 (R00830, EC 2.3.1.37). Catalysed by 5-aminolevulinate synthase: ALAS1 (103009683), ALAS2 (103013578).
Step 2: 5-Aminolevulinate <=> Porphobilinogen. 2 5-Aminolevulinate <=> Porphobilinogen + 2 H2O (R00036, EC 4.2.1.24). Catalysed by porphobilinogen synthase: ALAD (103000920).
Step 3: Porphobilinogen <=> Hydroxymethylbilane. 4 Porphobilinogen + H2O <=> Hydroxymethylbilane + 4 Ammonia (R00084, EC 2.5.1.61). Catalysed by hydroxymethylbilane synthase: HMBS (103017249).
Step 4: Hydroxymethylbilane <=> Uroporphyrinogen III. Hydroxymethylbilane <=> Uroporphyrinogen III + H2O (R03165, EC 4.2.1.75). Catalysed by uroporphyrinogen-III synthase: UROS (103010741).
Step 5: Uroporphyrinogen III <=> Coproporphyrinogen III. Uroporphyrinogen III <=> Coproporphyrinogen III + 4 CO2 (R03197, EC 4.1.1.37). Catalysed by uroporphyrinogen decarboxylase: UROD (103016714).
Step 6: Coproporphyrinogen III <=> Protoporphyrinogen IX. Coproporphyrinogen III + Oxygen <=> Protoporphyrinogen IX + 2 CO2 + 2 H2O (R03220, EC 1.3.3.3). Catalysed by coproporphyrinogen III oxidase: CPOX (103019584).
Step 7: Protoporphyrinogen IX <=> Protoporphyrin. Protoporphyrinogen IX + 3 Oxygen <=> Protoporphyrin + 3 Hydrogen peroxide (R03222, EC 1.3.3.4). Catalysed by protoporphyrinogen/coproporphyrinogen III oxidase: PPOX (103013782).
Step 8: Protoporphyrin <=> Heme. Protoporphyrin + Fe2+ <=> Heme + 2 H+ (R00310, EC 4.98.1.1). Catalysed by protoporphyrin/coproporphyrin ferrochelatase: FECH (103003369).

C5 isoprenoid biosynthesis, mevalonate pathway (module M00095, complete in this genome)
Step 1: Acetyl-CoA <=> Acetoacetyl-CoA. 2 Acetyl-CoA <=> CoA + Acetoacetyl-CoA (R00238, EC 2.3.1.16, 2.3.1.9). Catalysed by acetyl-CoA C-acetyltransferase: ACAT1 (103001263), ACAT2 (103009818); acetyl-CoA acyltransferase 2: ACAA2 (103010085); acetyl-CoA acyltransferase: HADHB (103002167); acetyl-CoA acyltransferase 1: ACAA1 (103013122).
Step 2: Acetoacetyl-CoA + Acetyl-CoA <=> (S)-3-Hydroxy-3-methylglutaryl-CoA. (S)-3-Hydroxy-3-methylglutaryl-CoA + CoA <=> Acetyl-CoA + H2O + Acetoacetyl-CoA (R01978, EC 2.3.3.10). Catalysed by hydroxymethylglutaryl-CoA synthase: HMGCS2 (103004933), HMGCS1 (103006191).
Step 3: (S)-3-Hydroxy-3-methylglutaryl-CoA <=> (R)-Mevalonate. (R)-Mevalonate + CoA + 2 NADP+ <=> (S)-3-Hydroxy-3-methylglutaryl-CoA + 2 NADPH + 2 H+ (R02082, EC 1.1.1.34). Catalysed by hydroxymethylglutaryl-CoA reductase (NADPH): 103000968, HMGCR (103010372), 103020890.
Step 4: (R)-Mevalonate <=> (R)-5-Phosphomevalonate. ATP + (R)-Mevalonate <=> ADP + (R)-5-Phosphomevalonate (R02245, EC 2.7.1.36). Catalysed by mevalonate kinase: MVK (103000461).
Step 5: (R)-5-Phosphomevalonate <=> (R)-5-Diphosphomevalonate. ATP + (R)-5-Phosphomevalonate <=> ADP + (R)-5-Diphosphomevalonate (R03245, EC 2.7.4.2). Catalysed by phosphomevalonate kinase: PMVK (103017363).
Step 6: (R)-5-Diphosphomevalonate <=> Isopentenyl diphosphate. ATP + (R)-5-Diphosphomevalonate <=> ADP + Orthophosphate + Isopentenyl diphosphate + CO2 (R01121, EC 4.1.1.33). Catalysed by diphosphomevalonate decarboxylase: MVD (103009099).
Step 7: Isopentenyl diphosphate <=> Dimethylallyl diphosphate (R01123, EC 5.3.3.2). Catalysed by isopentenyl-diphosphate Delta-isomerase: IDI1 (103007308).

C10-C20 isoprenoid biosynthesis, non-plant eukaryotes (module M00367, complete in this genome)
Step 1: Dimethylallyl diphosphate + Isopentenyl diphosphate <=> Geranyl diphosphate. Dimethylallyl diphosphate + Isopentenyl diphosphate <=> Diphosphate + Geranyl diphosphate (R01658, EC 2.5.1.1). Catalysed by farnesyl diphosphate synthase: FDPS (103016390); geranylgeranyl diphosphate synthase, type III: GGPS1 (103017222).
Step 2: Geranyl diphosphate + Isopentenyl diphosphate <=> trans,trans-Farnesyl diphosphate. Geranyl diphosphate + Isopentenyl diphosphate <=> Diphosphate + trans,trans-Farnesyl diphosphate (R02003, EC 2.5.1.10). Catalysed by farnesyl diphosphate synthase: FDPS; geranylgeranyl diphosphate synthase, type III: GGPS1.
Step 3: trans,trans-Farnesyl diphosphate + Isopentenyl diphosphate <=> Geranylgeranyl diphosphate. trans,trans-Farnesyl diphosphate + Isopentenyl diphosphate <=> Diphosphate + Geranylgeranyl diphosphate (R02061, EC 2.5.1.29). Catalysed by geranylgeranyl diphosphate synthase, type III: GGPS1.

Ergocalciferol biosynthesis, FPP => ergosterol/ergocalciferol (module M00102, partly present)
Step 1: trans,trans-Farnesyl diphosphate <=> Presqualene diphosphate. 2 trans,trans-Farnesyl diphosphate <=> Diphosphate + Presqualene diphosphate (R00702, EC 2.5.1.21). Catalysed by farnesyl-diphosphate farnesyltransferase: FDFT1 (102999512).
Step 2: Presqualene diphosphate <=> Squalene. Presqualene diphosphate + NADPH + H+ <=> Diphosphate + Squalene + NADP+ (R02872, EC 2.5.1.21). Catalysed by farnesyl-diphosphate farnesyltransferase: FDFT1.
Step 3: Squalene <=> (S)-2,3-Epoxysqualene. Squalene + Oxygen + [Reduced NADPH---hemoprotein reductase] <=> (S)-2,3-Epoxysqualene + [Oxidized NADPH---hemoprotein reductase] + H2O (R02874, EC 1.14.14.17). Catalysed by squalene monooxygenase: SQLE (103015244).
Step 4: (S)-2,3-Epoxysqualene <=> Lanosterol (R03199, EC 5.4.99.7). Catalysed by lanosterol synthase: LSS (103005228).
Step 5: Lanosterol <=> 4,4-Dimethyl-5alpha-cholesta-8,14,24-trien-3beta-ol. Lanosterol + 3 [Reduced NADPH---hemoprotein reductase] + 3 Oxygen <=> 4,4-Dimethyl-5alpha-cholesta-8,14,24-trien-3beta-ol + Formate + 3 [Oxidized NADPH---hemoprotein reductase] + 4 H2O (R05640, EC 1.14.14.154). Catalysed by sterol 14alpha-demethylase: 103016503.
Step 6: 4,4-Dimethyl-5alpha-cholesta-8,14,24-trien-3beta-ol <=> 14-Demethyllanosterol. 14-Demethyllanosterol + NADP+ <=> 4,4-Dimethyl-5alpha-cholesta-8,14,24-trien-3beta-ol + NADPH + H+ (R05639, EC 1.3.1.70). Catalysed by Delta14-sterol reductase: TM7SF2 (103018459); Delta14-sterol reductase (lamin-B receptor): LBR (103005659).
Step 7: 14-Demethyllanosterol <=> 4alpha-Methylzymosterol-4-carboxylate. 14-Demethyllanosterol + 6 Ferrocytochrome b5 + 3 Oxygen + 6 H+ <=> 4alpha-Methylzymosterol-4-carboxylate + 6 Ferricytochrome b5 + 4 H2O (R07509, EC 1.14.18.9). Catalysed by methylsterol monooxygenase: MSMO1 (103002999).
Step 8: 4alpha-Methylzymosterol-4-carboxylate <=> 3-Keto-4-methylzymosterol. 4alpha-Methylzymosterol-4-carboxylate + NADP+ <=> 3-Keto-4-methylzymosterol + NADPH + H+ + CO2 (R07494, EC 1.1.1.170). Catalysed by sterol-4alpha-carboxylate 3-dehydrogenase (decarboxylating): NSDHL (103020703).
Step 9: 3-Keto-4-methylzymosterol <=> 4alpha-Methylzymosterol. 3-Keto-4-methylzymosterol + NADPH + H+ <=> 4alpha-Methylzymosterol + NADP+ (R07495, EC 1.1.1.270). Catalysed by 17beta-estradiol 17-dehydrogenase / 3beta-hydroxysteroid 3-dehydrogenase: HSD17B7 (103014331).
Step 10: 4alpha-Methylzymosterol <=> 4alpha-Carboxy-5alpha-cholesta-8,24-dien-3beta-ol. 4alpha-Methylzymosterol + 6 Ferrocytochrome b5 + 3 Oxygen + 6 H+ <=> 4alpha-Carboxy-5alpha-cholesta-8,24-dien-3beta-ol + 6 Ferricytochrome b5 + 4 H2O (R12403, EC 1.14.18.9). Catalysed by methylsterol monooxygenase: MSMO1.
Step 11: 4alpha-Carboxy-5alpha-cholesta-8,24-dien-3beta-ol <=> Zymosterone. 4alpha-Carboxy-5alpha-cholesta-8,24-dien-3beta-ol + NADP+ <=> Zymosterone + NADPH + H+ + CO2 (R12404, EC 1.1.1.170). Catalysed by sterol-4alpha-carboxylate 3-dehydrogenase (decarboxylating): NSDHL.
Step 12: Zymosterone <=> Zymosterol. Zymosterone + NADPH + H+ <=> Zymosterol + NADP+ (R12405, EC 1.1.1.270). Catalysed by 17beta-estradiol 17-dehydrogenase / 3beta-hydroxysteroid 3-dehydrogenase: HSD17B7.
Step 13: Zymosterol <=> Fecosterol. Reaction R04427. No gene is listed for this step.
Step 14: Fecosterol => Episterol. Reaction R07497. No gene is listed for this step.
Step 15: Episterol <=> 5-Dehydroepisterol. Episterol + 2 Ferrocytochrome b5 + Oxygen + 2 H+ <=> 5-Dehydroepisterol + 2 Ferricytochrome b5 + 2 H2O (R07491, EC 1.14.19.20). Catalysed by Delta7-sterol 5-desaturase: SC5D (103004682).
Step 16: 5-Dehydroepisterol <=> Ergosta-5,7,22,24(28)-tetraen-3beta-ol. Reaction R07506. No gene is listed for this step.
Step 17: Ergosta-5,7,22,24(28)-tetraen-3beta-ol <=> Ergosterol. Reaction R05641. No gene is listed for this step.
Step 18: Ergosterol => Vitamin D2. Ergosterol + hn <=> Vitamin D2 (R03677). Non-enzymatic.

Photorespiration (module M00532, partly present)
Step 1: D-Ribulose 1,5-bisphosphate <=> 2-Phosphoglycolate + 3-Phospho-D-glycerate. Reaction R03140. No gene is listed for this step.
Step 2: 2-Phosphoglycolate <=> Glycolate. 2-Phosphoglycolate + H2O <=> Glycolate + Orthophosphate (R01334, EC 3.1.3.18). Catalysed by phosphoglycolate phosphatase: PGP (103006687).
Step 3: Glycolate + Oxygen <=> Glyoxylate + Hydrogen peroxide (R00475, EC 1.1.3.15). Catalysed by (S)-2-hydroxy-acid oxidase: HAO2 (103015620), HAO1 (103020531).
Step 4: Hydrogen peroxide <=> Oxygen. 2 Hydrogen peroxide <=> Oxygen + 2 H2O (R00009, EC 1.11.1.6). Catalysed by catalase: CAT (103009998).
Step 5: From the product of step 3: Glyoxylate + L-Glutamate <=> 2-Oxoglutarate + Glycine. Glycine + 2-Oxoglutarate <=> Glyoxylate + L-Glutamate (R00372, EC 2.6.1.44). Catalysed by alanine-glyoxylate transaminase / (R)-3-amino-2-methylpropionate-pyruvate transaminase: AGXT2 (103010921); alanine-glyoxylate transaminase / serine-glyoxylate transaminase / serine-pyruvate transaminase: AGXT (103010305).
  Alternative to step 5: Glyoxylate => Glycine. L-Alanine + Glyoxylate <=> Pyruvate + Glycine (R00369, EC 2.6.1.44). Catalysed by alanine-glyoxylate transaminase / (R)-3-amino-2-methylpropionate-pyruvate transaminase: AGXT2; alanine-glyoxylate transaminase / serine-glyoxylate transaminase / serine-pyruvate transaminase: AGXT.
Step 6: Glycine <=> L-Serine. 5,10-Methylenetetrahydrofolate + Glycine + H2O <=> Tetrahydrofolate + L-Serine (R00945, EC 2.1.2.1). Catalysed by glycine hydroxymethyltransferase: SHMT1 (103007449), SHMT2 (103013352).
Step 7: L-Serine + Glyoxylate <=> Hydroxypyruvate + Glycine (R00588, EC 2.6.1.45). Catalysed by alanine-glyoxylate transaminase / serine-glyoxylate transaminase / serine-pyruvate transaminase: AGXT.
Step 8: Hydroxypyruvate <=> D-Glycerate. D-Glycerate + NAD+ <=> Hydroxypyruvate + NADH + H+ (R01388, EC 1.1.1.81). Catalysed by glyoxylate/hydroxypyruvate reductase: GRHPR (103010948). Alternatively: D-Glycerate + NADP+ <=> Hydroxypyruvate + NADPH + H+ (R01392, EC 1.1.1.79, 1.1.1.81). Catalysed by glyoxylate/hydroxypyruvate reductase: GRHPR.
Step 9: D-Glycerate <=> 3-Phospho-D-glycerate. Reaction R01514. No gene is listed for this step.
Step 10: From the product of step 7: Glycine <=> Ammonia. Glycine + Tetrahydrofolate + NAD+ <=> 5,10-Methylenetetrahydrofolate + Ammonia + CO2 + NADH + H+ (R01221, EC 1.4.1.27). Catalysed by glycine cleavage system P protein (glycine dehydrogenase): GLDC (103006907); dihydrolipoyl dehydrogenase: DLD (103021007); glycine cleavage system T protein (aminomethyltransferase): AMT (103018889); glycine cleavage system H protein: GCSH (103015867).

Ornithine-ammonia cycle (module M00978, partly present)
Step 1: Ammonia <=> L-Glutamine. ATP + L-Glutamate + Ammonia <=> ADP + Orthophosphate + L-Glutamine (R00253, EC 6.3.1.2). Catalysed by glutamine synthetase: GLUL (103001460).
Step 2: L-Glutamine <=> Carbamoyl phosphate. 2 ATP + L-Glutamine + HCO3- + H2O <=> 2 ADP + Orthophosphate + L-Glutamate + Carbamoyl phosphate (R00575, EC 6.3.5.5). Catalysed by carbamoyl-phosphate synthase / aspartate carbamoyltransferase / dihydroorotase: CAD (103012656).
Step 3: Carbamoyl phosphate <=> L-Citrulline. Carbamoyl phosphate + L-Ornithine <=> Orthophosphate + L-Citrulline (R01398, EC 2.1.3.3). Catalysed by ornithine carbamoyltransferase: OTC (103019447).
Step 4: L-Citrulline <=> N-(L-Arginino)succinate. ATP + L-Citrulline + L-Aspartate <=> AMP + Diphosphate + N-(L-Arginino)succinate (R01954, EC 6.3.4.5). Catalysed by argininosuccinate synthase: ASS1 (103000432).
Step 5: N-(L-Arginino)succinate <=> L-Arginine. N-(L-Arginino)succinate <=> Fumarate + L-Arginine (R01086, EC 4.3.2.1). Catalysed by argininosuccinate lyase: ASL (103013101).
Step 6: L-Arginine <=> CO2 + Ammonia. Reaction R13308. No gene is listed for this step.

Glyoxylate cycle (module M00012, partly present)
Step 1: Acetyl-CoA + Oxaloacetate <=> Citrate. Citrate + CoA <=> Acetyl-CoA + H2O + Oxaloacetate (R00351, EC 2.3.3.1). Catalysed by citrate synthase: CS (102998810).
Step 2: Citrate <=> cis-Aconitate. Citrate <=> cis-Aconitate + H2O (R01325, EC 4.2.1.3). Catalysed by aconitate hydratase: ACO2 (103001245), ACO1 (103020313).
Step 3: cis-Aconitate <=> Isocitrate. Isocitrate <=> cis-Aconitate + H2O (R01900, EC 4.2.1.3). Catalysed by aconitate hydratase: ACO2, ACO1.
Step 4: Isocitrate <=> Glyoxylate. Reaction R00479. No gene is listed for this step.
Step 5: Acetyl-CoA + Glyoxylate => (S)-Malate. Reaction R00472 or R00473 then R10612. No gene is listed for this step.
Step 6: (S)-Malate <=> Oxaloacetate. (S)-Malate + NAD+ <=> Oxaloacetate + NADH + H+ (R00342, EC 1.1.1.37). Catalysed by malate dehydrogenase: MDH1 (103016557); malate dehydrogenase: MDH2 (103008368).

Further reactions
  Obtusifoliol <=> 4alpha-Methyl-5alpha-ergosta-8,14,24(28)-trien-3beta-ol. Obtusifoliol + 3 [Reduced NADPH---hemoprotein reductase] + 3 Oxygen <=> 4alpha-Methyl-5alpha-ergosta-8,14,24(28)-trien-3beta-ol + Formate + 3 [Oxidized NADPH---hemoprotein reductase] + 4 H2O (R05731, EC 1.14.14.154). Catalysed by sterol 14alpha-demethylase: 103016503.
  4alpha-Methyl-5alpha-ergosta-8,14,24(28)-trien-3beta-ol <=> 4alpha-Methylfecosterol. 4alpha-Methyl-5alpha-ergosta-8,14,24(28)-trien-3beta-ol + NADPH + H+ <=> 4alpha-Methylfecosterol + NADP+ (R07483, EC 1.3.1.70). Catalysed by Delta14-sterol reductase: TM7SF2.
  4alpha-Methylfecosterol <=> 24-Methylenelophenol (R07484, EC 5.3.3.5). Catalysed by cholestenol Delta-isomerase: EBP (103004802).
  Delta7-Avenasterol <=> 5-Dehydroavenasterol. Delta7-Avenasterol + 2 Ferrocytochrome b5 + Oxygen + 2 H+ <=> 5-Dehydroavenasterol + 2 Ferricytochrome b5 + 2 H2O (R07486, EC 1.14.19.20). Catalysed by Delta7-sterol 5-desaturase: SC5D.
  5-Dehydroavenasterol <=> Isofucosterol (R07487, EC 1.3.1.21). Catalysed by 7-dehydrocholesterol reductase: DHCR7 (103016099).
  Isofucosterol <=> beta-Sitosterol. Isofucosterol + NADPH + H+ <=> beta-Sitosterol + NADP+ (R07488, EC 1.3.1.-). Catalysed by Delta24-sterol reductase: DHCR24 (102997333).
  5-Dehydroepisterol <=> 24-Methylenecholesterol (R07492, EC 1.3.1.21). Catalysed by 7-dehydrocholesterol reductase: DHCR7.
  24-Methylenecholesterol <=> Campesterol. 24-Methylenecholesterol + NADPH + H+ <=> Campesterol + NADP+ (R07493, EC 1.3.1.-). Catalysed by Delta24-sterol reductase: DHCR24.
  OPC8-CoA <=> trans-2-Enoyl-OPC8-CoA. OPC8-CoA + FAD <=> trans-2-Enoyl-OPC8-CoA + FADH2 (R07888, EC 1.3.3.6). Catalysed by acyl-CoA oxidase: ACOX1 (102998639), ACOX3 (103015927).
  3-Oxo-OPC8-CoA <=> OPC6-CoA. OPC6-CoA + Acetyl-CoA <=> CoA + 3-Oxo-OPC8-CoA (R07891, EC 2.3.1.16). Catalysed by acetyl-CoA acyltransferase 1: ACAA1.
  OPC6-CoA <=> trans-2-Enoyl-OPC6-CoA. OPC6-CoA + FAD <=> trans-2-Enoyl-OPC6-CoA + FADH2 (R07892, EC 1.3.3.6). Catalysed by acyl-CoA oxidase: ACOX1, ACOX3.
  3-Oxo-OPC6-CoA <=> OPC4-CoA. OPC4-CoA + Acetyl-CoA <=> CoA + 3-Oxo-OPC6-CoA (R07895, EC 2.3.1.16). Catalysed by acetyl-CoA acyltransferase 1: ACAA1.
  OPC4-CoA <=> trans-2-Enoyl-OPC4-CoA. OPC4-CoA + FAD <=> trans-2-Enoyl-OPC4-CoA + FADH2 (R07896, EC 1.3.3.6). Catalysed by acyl-CoA oxidase: ACOX1, ACOX3.
  3-Oxo-OPC4-CoA <=> (+)-7-Isojasmonic acid CoA. (+)-7-Isojasmonic acid CoA + Acetyl-CoA <=> CoA + 3-Oxo-OPC4-CoA (R07899, EC 2.3.1.16). Catalysed by acetyl-CoA acyltransferase 1: ACAA1.
  3-Methyl-2-oxobutanoic acid <=> L-Valine. L-Valine + 2-Oxoglutarate <=> 3-Methyl-2-oxobutanoic acid + L-Glutamate (R01214, EC 2.6.1.42). Catalysed by branched-chain amino acid aminotransferase: BCAT1 (103013528), BCAT2 (103016641).
  (S)-3-Methyl-2-oxopentanoic acid <=> L-Isoleucine. L-Isoleucine + 2-Oxoglutarate <=> (S)-3-Methyl-2-oxopentanoic acid + L-Glutamate (R02199, EC 2.6.1.42). Catalysed by branched-chain amino acid aminotransferase: BCAT1, BCAT2.
  L-Glutamate <=> L-Glutamyl-tRNA(Glu). tRNA(Glu) + L-Glutamate + ATP <=> L-Glutamyl-tRNA(Glu) + Diphosphate + AMP (R05578, EC 6.1.1.17). Catalysed by glutamyl-tRNA synthetase: EARS2 (103003588); bifunctional glutamyl/prolyl-tRNA synthetase: EPRS1 (102998756).
  Riboflavin <=> FMN. ATP + Riboflavin <=> ADP + FMN (R00549, EC 2.7.1.26). Catalysed by riboflavin kinase: 103008222, RFK (103014762).
  FMN <=> FAD. ATP + FMN <=> Diphosphate + FAD (R00161, EC 2.7.7.2). Catalysed by FAD synthetase: FLAD1 (103014478).
  4-Hydroxybenzoate + all-trans-Polyprenyl diphosphate <=> 4-Hydroxy-3-polyprenylbenzoate. all-trans-Polyprenyl diphosphate + 4-Hydroxybenzoate <=> 4-Hydroxy-3-polyprenylbenzoate + Diphosphate (R05000, EC 2.5.1.39). Catalysed by 4-hydroxybenzoate polyprenyltransferase: COQ2 (103000211).
  2-Methoxy-6-all-trans-polyprenyl-1,4-benzoquinol <=> 5-Methoxy-2-methyl-3-(all-trans-polyprenyl)benzene-1,4-diol. S-Adenosyl-L-methionine + 2-Methoxy-6-all-trans-polyprenyl-1,4-benzoquinol <=> S-Adenosyl-L-homocysteine + 5-Methoxy-2-methyl-3-(all-trans-polyprenyl)benzene-1,4-diol (R09737, EC 2.1.1.201). Catalysed by 2-methoxy-6-polyprenyl-1,4-benzoquinol methylase: COQ5 (103007180).
  5-Methoxy-2-methyl-3-(all-trans-polyprenyl)benzene-1,4-diol <=> 3-Demethylubiquinol. 5-Methoxy-2-methyl-3-(all-trans-polyprenyl)benzene-1,4-diol + Reduced acceptor + Oxygen <=> 3-Demethylubiquinol + Acceptor + H2O (R12067, EC 1.14.99.60). Catalysed by 3-demethoxyubiquinol 3-hydroxylase: COQ7 (103005485).
  D-Fructose 6-phosphate <=> D-Mannose 6-phosphate. D-Mannose 6-phosphate <=> D-Fructose 6-phosphate (R00772, EC 5.3.1.8). Catalysed by mannose-6-phosphate isomerase: MPI (103004796).
  D-Mannose 6-phosphate <=> D-Mannose 1-phosphate (R01818, EC 5.4.2.8). Catalysed by phosphomannomutase: PMM1 (103002247), PMM2 (103007211).
  D-Mannose 1-phosphate <=> GDP-mannose. GTP + D-Mannose 1-phosphate <=> Diphosphate + GDP-mannose (R00885, EC 2.7.7.13). Catalysed by mannose-1-phosphate guanylyltransferase: GMPPA (103011873), GMPPB (103017475).
  L-Galactose <=> L-Galactono-1,4-lactone. L-Galactose + NAD+ <=> L-Galactono-1,4-lactone + NADH + H+ (R07675, EC 1.1.1.122). Catalysed by D-threo-aldose 1-dehydrogenase: HSD17B14 (103018712).
  L-Methionine <=> S-Adenosyl-L-methionine. Orthophosphate + Diphosphate + S-Adenosyl-L-methionine <=> ATP + L-Methionine + H2O (R00177, EC 2.5.1.6). Catalysed by S-adenosylmethionine synthetase: MAT2A (103007652), MAT1A (103013259), MAT2B (103019901).
  L-Tryptophan <=> Tryptamine. L-Tryptophan <=> Tryptamine + CO2 (R00685, EC 4.1.1.105, 4.1.1.28). Catalysed by aromatic-L-amino-acid/L-tryptophan decarboxylase: DDC (102999539).
  Amylose <=> Starch (R02110, EC 2.4.1.18). Catalysed by 1,4-alpha-glucan branching enzyme: GBE1 (103000018).
  L-Aspartate <=> beta-Alanine. L-Aspartate <=> beta-Alanine + CO2 (R00489, EC 4.1.1.11, 4.1.1.15). Catalysed by glutamate decarboxylase: GAD2 (102997733), GAD1 (103010874); sulfinoalanine decarboxylase / aspartate 1-decarboxylase: GADL1 (103005498), CSAD (103010783).
  dTDP-glucose <=> dTDP-4-oxo-6-deoxy-D-glucose. dTDP-glucose <=> dTDP-4-oxo-6-deoxy-D-glucose + H2O (R06513, EC 4.2.1.46). Catalysed by dTDP-glucose 4,6-dehydratase: TGDS (103009315).
  Phenylpyruvate <=> L-Phenylalanine. L-Phenylalanine + 2-Oxoglutarate <=> Phenylpyruvate + L-Glutamate (R00694, EC 2.6.1.1, 2.6.1.5). Catalysed by tyrosine aminotransferase: TAT (103012502); aspartate aminotransferase, cytoplasmic: GOT1 (102998009), GOT1L1 (103017775); aspartate aminotransferase, mitochondrial: GOT2 (103010088).
  24-Methylenecholesterol <=> 24-epi-Campesterol. 24-Methylenecholesterol + NADPH + H+ <=> 24-epi-Campesterol + NADP+ (R11096, EC 1.3.1.-). Catalysed by Delta24-sterol reductase: DHCR24.
  trans,trans-Farnesyl diphosphate <=> ditrans,polycis-Polyprenyl diphosphate. trans,trans-Farnesyl diphosphate + n Isopentenyl diphosphate <=> ditrans,polycis-Polyprenyl diphosphate + n Diphosphate (R05556, EC 2.5.1.87). Catalysed by ditrans,polycis-polyprenyl diphosphate synthase: DHDDS (102998703); dehydrodolichyl diphosphate syntase complex subunit NUS1: NUS1 (103004192).
  trans,trans-Farnesyl diphosphate <=> all-trans-Decaprenyl diphosphate. trans,trans-Farnesyl diphosphate + 7 Isopentenyl diphosphate <=> all-trans-Decaprenyl diphosphate + 7 Diphosphate (R09249, EC 2.5.1.91). Catalysed by decaprenyl-diphosphate synthase subunit 1: PDSS1 (103008000); decaprenyl-diphosphate synthase subunit 2: PDSS2 (103020081).
  trans,trans-Farnesyl diphosphate <=> S-Farnesyl protein. trans,trans-Farnesyl diphosphate + Protein-cysteine <=> S-Farnesyl protein + Diphosphate (R09844, EC 2.5.1.58). Catalysed by protein farnesyltransferase subunit beta: FNTB (102999003); protein farnesyltransferase/geranylgeranyltransferase type-1 subunit alpha: FNTA (103014092).
  S-Farnesyl protein <=> Protein C-terminal S-farnesyl-L-cysteine. S-Farnesyl protein + H2O <=> Protein C-terminal S-farnesyl-L-cysteine + Peptide (R09845, EC 3.4.24.84). Catalysed by STE24 endopeptidase: ZMPSTE24 (103005743); intramembrane prenyl-peptidase: RCE1 (103016654).
  Protein C-terminal S-farnesyl-L-cysteine <=> Protein C-terminal S-farnesyl-L-cysteine methyl ester. S-Adenosyl-L-methionine + Protein C-terminal S-farnesyl-L-cysteine <=> S-Adenosyl-L-homocysteine + Protein C-terminal S-farnesyl-L-cysteine methyl ester (R04496, EC 2.1.1.100). Catalysed by protein-S-isoprenylcysteine O-methyltransferase: ICMT (102998274).
  Farnesylcysteine <=> 2-trans,6-trans-Farnesal. Farnesylcysteine + Oxygen + H2O <=> 2-trans,6-trans-Farnesal + L-Cysteine + Hydrogen peroxide (R09562, EC 1.8.3.5, 1.8.3.6). Catalysed by prenylcysteine oxidase / farnesylcysteine lyase: PCYOX1 (103010853).
  Lanosterol <=> 4,4-Dimethyl-5alpha-cholesta-8,14,24-trien-3beta-ol. Lanosterol + 6 Reduced ferredoxin + 6 H+ + 3 Oxygen <=> 4,4-Dimethyl-5alpha-cholesta-8,14,24-trien-3beta-ol + Formate + 6 Oxidized ferredoxin + 4 H2O (R12323, EC 1.14.15.36). Catalysed by sterol 14alpha-demethylase: 103016503.
  Zymosterol <=> 5alpha-Cholest-8-en-3beta-ol. Zymosterol + NADPH + H+ <=> 5alpha-Cholest-8-en-3beta-ol + NADP+ (R07498, EC 1.3.1.72). Catalysed by Delta24-sterol reductase: DHCR24.
  Acyl-carrier protein + Malonyl-CoA <=> Malonyl-[acyl-carrier protein]. Malonyl-CoA + Acyl-carrier protein <=> CoA + Malonyl-[acyl-carrier protein] (R01626, EC 2.3.1.39). Catalysed by [acyl-carrier-protein] S-malonyltransferase: MCAT (103014602).
  Acetyl-CoA + Oxaloacetate <=> Citrate. ATP + Citrate + CoA <=> ADP + Orthophosphate + Acetyl-CoA + Oxaloacetate (R00352, EC 2.3.3.8). Catalysed by ATP citrate (pro-S)-lyase: ACLY (103003294), 103009790.
  Acetyl-CoA <=> Malonyl-CoA. ATP + Acetyl-CoA + HCO3- <=> ADP + Orthophosphate + Malonyl-CoA (R00742, EC 6.4.1.2). Catalysed by acetyl-CoA carboxylase / biotin carboxylase 2: ACACB (103020229); acetyl-CoA carboxylase / biotin carboxylase 1: ACACA (103008789).
  Acetaldehyde <=> Acetate. Acetaldehyde + NAD+ + H2O <=> Acetate + NADH + H+ (R00710, EC 1.2.1.3). Catalysed by aldehyde dehydrogenase (NAD+): ALDH3A2 (103001637), ALDH2 (103009571), ALDH16A1 (103009942), ALDH1B1 (103016136); aldehyde dehydrogenase family 9 member A1: ALDH9A1 (103018805); aldehyde dehydrogenase family 7 member A1: 103018812, ALDH7A1 (103019170).
  Acetate <=> Acetyl-CoA. ATP + Acetate + CoA <=> AMP + Diphosphate + Acetyl-CoA (R00235, EC 6.2.1.1). Catalysed by acetyl-CoA synthetase: ACSS2 (102999142), ACSS1 (103018538).
  Propanoyl-CoA + Acetyl-CoA <=> 2-Methylacetoacetyl-CoA. Propanoyl-CoA + Acetyl-CoA <=> CoA + 2-Methylacetoacetyl-CoA (R00927, EC 2.3.1.16). Catalysed by acetyl-CoA acyltransferase 2: ACAA2; acetyl-CoA acyltransferase: HADHB; acetyl-CoA acyltransferase 1: ACAA1.
  cis-beta-D-Glucosyl-2-hydroxycinnamate <=> cis-2-Hydroxycinnamate. cis-beta-D-Glucosyl-2-hydroxycinnamate + H2O <=> cis-2-Hydroxycinnamate + D-Glucose (R04998, EC 3.2.1.21). Catalysed by beta-glucosidase: GBA3 (103004921).
  Acetaldehyde <=> Acetate. Acetaldehyde + NADP+ + H2O <=> Acetate + NADPH + H+ (R00711, EC 1.2.1.5). Catalysed by aldehyde dehydrogenase (NAD(P)+): ALDH3A1 (103000712), ALDH3B1 (103004940).
  Very-long-chain acyl-CoA + Malonyl-CoA <=> Very-long-chain 3-oxoacyl-CoA. Very-long-chain acyl-CoA + Malonyl-CoA <=> Very-long-chain 3-oxoacyl-CoA + CO2 + CoA (R10825, EC 2.3.1.199). Catalysed by elongation of very long chain fatty acids protein 6: ELOVL6 (103006337); elongation of very long chain fatty acids protein 2: ELOVL2 (103008327); elongation of very long chain fatty acids protein 5: ELOVL5 (103006755); elongation of very long chain fatty acids protein 1: ELOVL1 (103007581); elongation of very long chain fatty acids protein 3: ELOVL3 (103019331); elongation of very long chain fatty acids protein 4: ELOVL4 (103011283); elongation of very long chain fatty acids protein 7: ELOVL7 (103001100).
  Malonyl-CoA <=> Dodecanoyl-[acyl-carrier protein]. Malonyl-CoA + Acetyl-CoA <=> Dodecanoyl-[acyl-carrier protein] (R11671). Catalysed by [acyl-carrier-protein] S-malonyltransferase: MCAT.
  4-Hydroxybenzoate + all-trans-Nonaprenyl diphosphate <=> 3-Nonaprenyl-4-hydroxybenzoate. all-trans-Nonaprenyl diphosphate + 4-Hydroxybenzoate <=> Diphosphate + 3-Nonaprenyl-4-hydroxybenzoate (R07273, EC 2.5.1.39). Catalysed by 4-hydroxybenzoate polyprenyltransferase: COQ2.
  (9Z,12Z,15Z)-Octadecatrienoic acid <=> Stearidonic acid. (9Z,12Z,15Z)-Octadecatrienoic acid + Reduced acceptor + Oxygen <=> Stearidonic acid + Acceptor + 2 H2O (R07861, EC 1.14.19.-). Catalysed by acyl-CoA 6-desaturase (Delta-6 desaturase): FADS2 (103000252).
  L-Aspartate <=> Oxaloacetate. L-Aspartate + 2-Oxoglutarate <=> Oxaloacetate + L-Glutamate (R00355, EC 2.6.1.1). Catalysed by aspartate aminotransferase, cytoplasmic: GOT1, GOT1L1; aspartate aminotransferase, mitochondrial: GOT2.
  Pyruvate <=> Phosphoenolpyruvate. ATP + Pyruvate <=> ADP + Phosphoenolpyruvate (R00200, EC 2.7.1.40). Catalysed by pyruvate kinase: PKM (102999998); pyruvate kinase isozymes R/L: PKLR (103019356).
